Path2Models BMID000000141674: Glycolysis / Gluconeogenesis
Organism: Methanocella conradii (strain DSM 24694 / JCM 17849 / CGMCC 1.5162 / HZ254)
24 reactions and 35 genes.
The model assigns no subsystems; reactions are grouped by the KEGG pathway of their KEGG reaction, so a group may be only a fragment of its pathway. Arrows are two-way because the pipeline did not curate directions.

1. D-fructose-1,6-bisphosphate D-glyceraldehyde-3-phosphate-lyase (glycerone-phosphate-forming), EC 4.1.2.13
   D-fructofuranose 1,6-bisphosphate(4-) ⇌ D-glyceraldehyde 3-phosphate + glycerone phosphate  (intracellular)
   Genes: MTC_RS01930 or MTC_RS06885 or MTC_RS12470

2. D-glyceraldehyde-3-phosphate aldose-ketose-isomerase, EC 5.3.1.1
   glycerone phosphate ⇌ D-glyceraldehyde 3-phosphate  (intracellular)
   Genes: tpiA

3. D-glyceraldehyde-3-phosphate:NAD+ oxidoreductase (phosphorylating), EC 1.2.1.12, 1.2.1.13, 1.2.1.59
   H(+) + NADH(2-) + 3-phosphonato-D-glyceroyl phosphate(4-) ⇌ D-glyceraldehyde 3-phosphate + NAD(+) + phosphate  (intracellular)
   Genes: MTC_RS01510

4. D-glyceraldehyde-3-phosphate:NADP+ oxidoreductase (phosphorylating), EC 1.2.1.13, 1.2.1.59
   H(+) + 3-phosphonato-D-glyceroyl phosphate(4-) + NADPH ⇌ NADP(+) + D-glyceraldehyde 3-phosphate + phosphate  (intracellular)
   Genes: MTC_RS01510

5. D-glyceraldehyde-3-phosphate:ferredoxin oxidoreductase, EC 1.2.7.5, 1.2.7.6
   2 H(+) + 3-phospho-D-glycerate + 2 reduced ferredoxin ⇌ 2 oxidized ferredoxin + H2O + D-glyceraldehyde 3-phosphate  (intracellular)
   Genes: MTC_RS06080 or MTC_RS11160

6. D-glyceraldehyde 3-phosphate:NADP+ oxidoreductase, EC 1.2.1.9
   H2O + NADP(+) + D-glyceraldehyde 3-phosphate ⇌ 2 H(+) + 3-phospho-D-glycerate + NADPH  (intracellular)
   Genes: MTC_RS06080 or MTC_RS11160

7. 2-Phospho-D-glycerate 2,3-phosphomutase, EC 5.4.2.1, 5.4.2.4
   3-phospho-D-glycerate ⇌ 2-phospho-D-glycerate  (intracellular)
   Genes: MTC_RS05005 or MTC_RS08135

8. 2-phospho-D-glycerate hydro-lyase (phosphoenolpyruvate-forming), EC 4.2.1.11
   H2O + phosphoenolpyruvate ⇌ 2-phospho-D-glycerate  (intracellular)
   Genes: eno or eno

9. ATP:3-phospho-D-glycerate 1-phosphotransferase, EC 2.7.2.3
   3-phosphonato-D-glyceroyl phosphate(4-) + ADP ⇌ 3-phospho-D-glycerate + ATP  (intracellular)
   Genes: MTC_RS04625 or MTC_RS06890

10. pyruvate:ferredoxin 2-oxidoreductase (CoA-acetylating), EC 1.2.7.-, 1.2.7.1
   H(+) + CO(2) + reduced ferredoxin + acetyl-CoA(4-) ⇌ CoA + oxidized ferredoxin + pyruvate  (intracellular)
   Genes: MTC_RS04215 or MTC_RS04220 or MTC_RS04225 or porB or MTC_RS08790 or MTC_RS08795 or porA or MTC_RS08805 or pdhA or MTC_RS09415 or MTC_RS09420 or lpdA

11. pyruvate:thiamin diphosphate acetaldehydetransferase (decarboxylating), EC 1.2.4.1, 2.2.1.6, 4.1.1.1
   H(+) + H(+) + pyruvate + Thiamine diphosphate ⇌ CO(2) + 2-Hydroxyethyl-ThPP  (intracellular)
   Genes: pdhA or MTC_RS09415 or MTC_RS01065 or ilvN or MTC_RS09420 or lpdA or MTC_RS04215 or MTC_RS04220 or MTC_RS04225 or porB or MTC_RS08790 or MTC_RS08795 or porA or MTC_RS08805

12. R03270, EC 1.2.4.1
   H(+) + [Dihydrolipoyllysine-residue acetyltransferase] S-acetyldihydrolipoyllysine + Thiamine diphosphate ⇌ 2-Hydroxyethyl-ThPP + Enzyme N6-(lipoyl)lysine  (intracellular)
   Genes: pdhA or MTC_RS09415 or MTC_RS09420 or lpdA or MTC_RS04215 or MTC_RS04220 or MTC_RS04225 or porB or MTC_RS08790 or MTC_RS08795 or porA or MTC_RS08805

13. enzyme N6-(dihydrolipoyl)lysine:NAD+ oxidoreductase, EC 1.8.1.4
   H(+) + NADH(2-) + Enzyme N6-(lipoyl)lysine ⇌ dihydrolipoylprotein + NAD(+)  (intracellular)
   Genes: lpdA or pdhA or MTC_RS09415 or MTC_RS09420 or MTC_RS04215 or MTC_RS04220 or MTC_RS04225 or porB or MTC_RS08790 or MTC_RS08795 or porA or MTC_RS08805

14. acetyl-CoA:enzyme N6-(dihydrolipoyl)lysine S-acetyltransferase, EC 2.3.1.12
   dihydrolipoylprotein + acetyl-CoA(4-) ⇌ CoA + [Dihydrolipoyllysine-residue acetyltransferase] S-acetyldihydrolipoyllysine  (intracellular)
   Genes: MTC_RS09420 or pdhA or MTC_RS09415 or lpdA or MTC_RS04215 or MTC_RS04220 or MTC_RS04225 or porB or MTC_RS08790 or MTC_RS08795 or porA or MTC_RS08805

15. ATP:pyruvate 2-O-phosphotransferase, EC 2.7.1.40
   pyruvate + ATP ⇌ H(+) + ADP + phosphoenolpyruvate  (intracellular)
   Genes: pyk or ndk or ppsA

16. ATP:D-fructose-6-phosphate 1-phosphotransferase, EC 2.7.1.11
   H(+) + D-fructofuranose 1,6-bisphosphate(4-) + ADP ⇌ ATP + beta-D-fructofuranose 6-phosphate(2-)  (intracellular)
   Genes: MTC_RS07940 or MTC_RS12475

17. alpha-D-Glucose 6-phosphate ketol-isomerase, EC 5.3.1.9
   beta-D-fructofuranose 6-phosphate(2-) ⇌ alpha-D-glucose 6-phosphate(2-)  (intracellular)
   Genes: MTC_RS00855

18. alpha-D-Glucose 1-phosphate 1,6-phosphomutase, EC 5.4.2.10, 5.4.2.2, 5.4.2.5, 5.4.2.6, 5.4.2.8
   alpha-D-glucose 6-phosphate(2-) ⇌ alpha-D-glucose 1-phosphate(2-)  (intracellular)
   Genes: glmM

19. alpha-D-Glucose 6-phosphate ketol-isomerase, EC 5.1.3.15, 5.3.1.9
   alpha-D-glucose 6-phosphate(2-) ⇌ beta-D-glucose 6-phosphate(2-)  (intracellular)
   Genes: MTC_RS00855

20. D-glucose-6-phosphate aldose-ketose-isomerase, EC 5.3.1.9
   beta-D-fructofuranose 6-phosphate(2-) ⇌ beta-D-glucose 6-phosphate(2-)  (intracellular)
   Genes: MTC_RS00855

21. D-Fructose-1,6-bisphosphate 1-phosphohydrolase, EC 3.1.3.11
   H2O + D-fructofuranose 1,6-bisphosphate(4-) ⇌ beta-D-fructofuranose 6-phosphate(2-) + phosphate  (intracellular)
   Genes: MTC_RS07940 or MTC_RS12475

22. ADP:D-fructose-6-phosphate 1-phosphotransferase, EC 2.7.1.146
   H(+) + AMP + D-fructofuranose 1,6-bisphosphate(4-) ⇌ ADP + beta-D-fructofuranose 6-phosphate(2-)  (intracellular)
   Genes: MTC_RS07940 or MTC_RS12475

23. Acetate:CoA ligase (AMP-forming), EC 6.2.1.1
   diphosphate(3-) + AMP + acetyl-CoA(4-) ⇌ CoA + acetate + ATP  (intracellular)
   Genes: MTC_RS09480 or acsA

24. Acetate:CoA ligase (ADP-forming), EC 6.2.1.13
   CoA + acetate + ATP ⇌ acetyl-CoA(4-) + ADP + phosphate  (intracellular)
   Genes: MTC_RS09480 or acsA

Genes: MTC_RS01930, MTC_RS06885, MTC_RS12470, pdhA, MTC_RS09415, MTC_RS01065, ilvN, MTC_RS09420, lpdA, MTC_RS04215, MTC_RS04220, MTC_RS04225, porB, MTC_RS08790, MTC_RS08795, porA, MTC_RS08805, pyk, ndk, ppsA, eno, MTC_RS05005, MTC_RS08135, tpiA, MTC_RS07940, MTC_RS12475, MTC_RS00855, glmM, MTC_RS04625, MTC_RS06890, MTC_RS01510, MTC_RS06080, MTC_RS11160, MTC_RS09480, acsA